Cardiolipin Biosynthesis CL(a-13:0/i-16:0/i-20:0/i-22:0)[rac] (PW601357)

Organism: Bos taurus
Category: Metabolic
Propagated by homology from PW456054

Summary:
Cardiolipin (CL) is an important component of the inner mitochondrial membrane where it constitutes about 20% of the total lipid composition. It is essential for the optimal function of numerous enzymes that are involved in mitochondrial energy metabolism (Wikipedia). Cardiolipin biosynthesis occurs mainly in the mitochondria, but there also exists an alternative synthesis route for CDP-diacylglycerol that takes place in the endoplasmic reticulum. This second route may supplement this pathway. All membrane-localized enzymes are coloured dark green in the image. First, dihydroxyacetone phosphate (or glycerone phosphate) from glycolysis is used by the cytosolic enzyme glycerol-3-phosphate dehydrogenase [NAD(+)] to synthesize sn-glycerol 3-phosphate. Second, the mitochondrial outer membrane enzyme glycerol-3-phosphate acyltransferase esterifies an acyl-group to the sn-1 position of sn-glycerol 3-phosphate to form 1-acyl-sn-glycerol 3-phosphate (lysophosphatidic acid or LPA). Third, the enzyme 1-acyl-sn-glycerol-3-phosphate acyltransferase converts LPA into phosphatidic acid (PA or 1,2-diacyl-sn-glycerol 3-phosphate) by esterifying an acyl-group to the sn-2 position of the glycerol backbone. PA is then transferred to the inner mitochondrial membrane to continue cardiolipin synthesis. Fourth, magnesium-dependent phosphatidate cytidylyltransferase catalyzes the conversion of PA into CDP-diacylglycerol. Fifth, CDP-diacylglycerol--glycerol-3-phosphate 3-phosphatidyltransferase synthesizes phosphatidylglycerophosphate (PGP). Sixth, phosphatidylglycerophosphatase and protein-tyrosine phosphatase dephosphorylates PGP to form phosphatidylglycerol (PG). Last, cardiolipin synthase catalyzes the synthesis of cardiolipin by transferring a phosphatidyl group from a second CDP-diacylglycerol to PG. It requires a divalent metal cation cofactor.

Reactions among these elements:
1. Dihydroxyacetone phosphate + NADH => Glycerol 3-phosphate + NAD; enzyme: Glycerol-3-phosphate dehydrogenase [NAD(+)], cytoplasmic (GPD1)
2. Anteisotridecanoyl-CoA + Glycerol 3-phosphate => Coenzyme A + LysoPA(a-13:0/0:0); enzyme: Glycerol-3-phosphate acyltransferase
3. LysoPA(a-13:0/0:0) + Isohexadecanoyl-CoA => PA(a-13:0/i-16:0) + Coenzyme A; enzyme: 1-Acyl-sn-glycerol-3-phosphate acyltransferase epsilon
4. Cytidine triphosphate + PA(a-13:0/i-16:0) => Pyrophosphate + CDP-DG(a-13:0/i-16:0); enzyme: Phosphatidate cytidylyltransferase 2
5. CDP-DG(a-13:0/i-16:0) + Glycerol 3-phosphate => PGP(a-13:0/i-16:0) + Cytidine monophosphate; enzyme: CDP-diacylglycerol--glycerol-3-phosphate 3-phosphatidyltransferase, mitochondrial

Proteins:
Glycerol-3-phosphate dehydrogenase [NAD(+)], cytoplasmic (GPD1, Q5EA88); Glycerol-3-phosphate dehydrogenase [NAD(+)], cytoplasmic (GPD1, Q2HJE6); Phosphatidate cytidylyltransferase 2 (CDS2, A0JNC1); CDP-diacylglycerol--glycerol-3-phosphate 3-phosphatidyltransferase, mitochondrial (PGS1, Q2KJ28); Glycerol-3-phosphate acyltransferase; 1-Acyl-sn-glycerol-3-phosphate acyltransferase epsilon; Phosphatidylglycerophosphatase and protein-tyrosine phosphatase 1; Cardiolipin synthase

Genes in the diagram:
GPAM, AGPAT4, PTPMT1, CRLS1

Metabolites:
Anteisotridecanoyl-CoA; CDP-DG(a-13:0/i-16:0); CDP-DG(i-20:0/i-22:0); Coenzyme A; Cytidine monophosphate; Cytidine triphosphate; Dihydroxyacetone phosphate; Glycerol 3-phosphate; Hydrogen Ion; Isohexadecanoyl-CoA; LysoPA(a-13:0/0:0); NAD; NADH; PA(a-13:0/i-16:0); PG(16:0/16:0); PGP(a-13:0/i-16:0); Phosphate; Pyrophosphate; Water